Cardiolipin Biosynthesis CL(10:0/20:0/20:0/i-20:0) (SMP0178977)

Organism: Homo sapiens
Category: Metabolite Pathway / Metabolic

Summary:
Cardiolipin (CL) is an important component of the inner mitochondrial membrane where it constitutes about 20% of the total lipid composition. It is essential for the optimal function of numerous enzymes that are involved in mitochondrial energy metabolism (Wikipedia). Cardiolipin biosynthesis occurs mainly in the mitochondria, but there also exists an alternative synthesis route for CDP-diacylglycerol that takes place in the endoplasmic reticulum. This second route may supplement this pathway. All membrane-localized enzymes are coloured dark green in the image. First, dihydroxyacetone phosphate (or glycerone phosphate) from glycolysis is used by the cytosolic enzyme glycerol-3-phosphate dehydrogenase [NAD(+)] to synthesize sn-glycerol 3-phosphate. Second, the mitochondrial outer membrane enzyme glycerol-3-phosphate acyltransferase esterifies an acyl-group to the sn-1 position of sn-glycerol 3-phosphate to form 1-acyl-sn-glycerol 3-phosphate (lysophosphatidic acid or LPA). Third, the enzyme 1-acyl-sn-glycerol-3-phosphate acyltransferase converts LPA into phosphatidic acid (PA or 1,2-diacyl-sn-glycerol 3-phosphate) by esterifying an acyl-group to the sn-2 position of the glycerol backbone. PA is then transferred to the inner mitochondrial membrane to continue cardiolipin synthesis. Fourth, magnesium-dependent phosphatidate cytidylyltransferase catalyzes the conversion of PA into CDP-diacylglycerol. Fifth, CDP-diacylglycerol--glycerol-3-phosphate 3-phosphatidyltransferase synthesizes phosphatidylglycerophosphate (PGP). Sixth, phosphatidylglycerophosphatase and protein-tyrosine phosphatase dephosphorylates PGP to form phosphatidylglycerol (PG). Last, cardiolipin synthase catalyzes the synthesis of cardiolipin by transferring a phosphatidyl group from a second CDP-diacylglycerol to PG. It requires a divalent metal cation cofactor.

Proteins:
Glycerol-3-phosphate dehydrogenase [NAD(+)], cytoplasmic (GPD1, P21695); 1-Acyl-sn-glycerol-3-phosphate acyltransferase epsilon (AGPAT5, Q9NUQ2); Phosphatidate cytidylyltransferase 2 (CDS2, O95674); CDP-diacylglycerol--glycerol-3-phosphate 3-phosphatidyltransferase, mitochondrial (PGS1, Q32NB8); Phosphatidylglycerophosphatase and protein-tyrosine phosphatase 1 (PTPMT1, Q8WUK0); Glycerol-3-phosphate acyltransferase

Genes in the diagram:
GPAM

Metabolites:
CDP-DG(10:0/20:0); Coenzyme A; Cytidine monophosphate; Cytidine triphosphate; Decanoyl-CoA; Dihydroxyacetone phosphate; Eicosanoyl-CoA; Glycerol 3-phosphate; Hydrogen Ion; LysoPA(10:0/0:0); NAD; NADH; PA(10:0/20:0); PG(16:0/16:0); PGP(10:0/20:0); Phosphate; Pyrophosphate; Water

Reactions among these elements:
1. Dihydroxyacetone phosphate + NADH => Glycerol 3-phosphate + NAD; catalysed by Glycerol-3-phosphate dehydrogenase [NAD(+)], cytoplasmic (GPD1)
2. Decanoyl-CoA + Glycerol 3-phosphate => Coenzyme A + LysoPA(10:0/0:0); catalysed by Glycerol-3-phosphate acyltransferase (GPAM), glycerol-3-phosphate acyltransferase
3. LysoPA(10:0/0:0) + Eicosanoyl-CoA => Coenzyme A + PA(10:0/20:0); catalysed by 1-Acyl-sn-glycerol-3-phosphate acyltransferase epsilon

References:
PMID 16678169, PMID 21173190, PMID 22409430, PMID 16460752, PMID 24549054, PMID 7772607, PMID 14702039, PMID 17974005